1121333.3 (emmamglass/ProbioticsAndWomensHealth): Transport
Organism: Thomasclavelia saccharogumia DSM 17460
42 reactions.
The model file names no subsystems; reactions are grouped by the subsystem or pathway that their identifiers have in BiGG, VMH, KEGG or MetaCyc, so a group may be only a fragment of its pathway.

- 2 NADPH [cytosol] + O2 [cytosol] + 14 H+ [cytosol] -> 2 H2O [extracellular] + 12 H+ [extracellular] + 2 NADP [cytosol]. Light_rxn_1, no gene assigned.
- Ca2+ [extracellular] + H2O [extracellular] + ATP [cytosol] <-> Ca2+ [cytosol] + ADP [cytosol] + Phosphate [cytosol] + H+ [cytosol]. calcium efflux  via ABC system (EC 3.6.3.-, 3.6.3.8, 7.2.2.h), no gene assigned.
- Phosphate [extracellular] + H2O [extracellular] + ATP [cytosol] -> ADP [cytosol] + 2 Phosphate [cytosol] + H+ [cytosol]. Phosphate-Transporting Atpase (EC 3.6.3.27, 3.A.1.7.-, 7.3.2.1), no gene assigned.
- Oxaloacetate [extracellular] + 2 Na+ [extracellular] + H+ [extracellular] <-> 2 Na+ [cytosol] + CO2 [cytosol] + Pyruvate [cytosol]. Oxaloacetate Decarboxylase (na pump), no gene assigned.
- 2 Cl- [extracellular] + H+ [extracellular] <-> H+ [cytosol] + 2 Cl- [cytosol]. Chloride/Proton Antiport, no gene assigned.
- 3 ADP [cytosol] + 3 Phosphate [extracellular] + 14 H+ [extracellular] <-> 3 H2O [cytosol] + 3 ATP [cytosol] + 11 H+ [cytosol]. Light_rxn_2, no gene assigned.
- Folate [extracellular] <-> Folate [cytosol]. Folate Transport (Plasma Membrane), no gene assigned.
- Guanosine [extracellular] <-> Guanosine [cytosol]. guanosine transport via diffusion (extracellular to periplasm), no gene assigned.
- 2 L-Phenylalanine [extracellular] + 2 H+ [extracellular] <-> 2 L-Phenylalanine [cytosol] + 2 H+ [cytosol]. Cotransport of L-phenylalanine and H+, no gene assigned.
- Co2+ [extracellular] + H2O [extracellular] + ATP [cytosol] <-> ADP [cytosol] + Phosphate [cytosol] + H+ [cytosol] + Co2+ [cytosol]. Rxnbwi-115367.Ce, no gene assigned.
- Mn2+ [extracellular] + H2O [extracellular] + ATP [cytosol] <-> Mn2+ [cytosol] + ADP [cytosol] + Phosphate [cytosol] + H+ [cytosol]. Abc-Type Manganese Permease Complex (EC 3.6.3.35, 3.A.1.15.-, 7.2.2.c), no gene assigned.
- 2 H+ [extracellular] + 2 L-Leucine [extracellular] <-> 2 H+ [cytosol] + 2 L-Leucine [cytosol]. Cotransport of L-leucine and H+, no gene assigned.
- Deoxycytidine [extracellular] <-> Deoxycytidine [cytosol]. deoxycytidine transport via diffusion (extracellular to periplasm), no gene assigned.
- Thiamin [extracellular] + H2O [extracellular] + ATP [cytosol] -> ADP [cytosol] + Phosphate [cytosol] + H+ [cytosol] + Thiamin [cytosol]. Thiamine Transport Via Abc System (EC 7.6.2.p), no gene assigned.
- L-Valine [extracellular] + H2O [extracellular] + ATP [cytosol] -> ADP [cytosol] + Phosphate [cytosol] + H+ [cytosol] + L-Valine [cytosol]. Nonpolar-Amino-Acid-Transporting Atpase (EC 3.6.3.22), no gene assigned.
- BIOT [extracellular] + H2O [extracellular] + ATP [cytosol] -> ADP [cytosol] + Phosphate [cytosol] + H+ [cytosol] + BIOT [cytosol]. Biotin ABC transporter, no gene assigned.
- Pyridoxol [extracellular] <-> Pyridoxol [cytosol]. Vitamin B6 Transport (Plasma Membrane), no gene assigned.
- 2 L-Alanine [extracellular] + 2 H+ [extracellular] <-> 2 L-Alanine [cytosol] + 2 H+ [cytosol]. Cotransport of L-alanine and H+, no gene assigned.
- Mg [extracellular] + H2O [extracellular] + ATP [cytosol] -> ADP [cytosol] + Phosphate [cytosol] + H+ [cytosol] + Mg [cytosol]. Mg2+-Importing Atpase (EC 3.6.3.2, 7.2.2.m), no gene assigned.
- Citrulline [extracellular] <-> Citrulline [cytosol]. TRANS-RXN-227.cm, no gene assigned.
- L-Proline [extracellular] + H2O [extracellular] + ATP [cytosol] -> ADP [cytosol] + Phosphate [cytosol] + H+ [cytosol] + L-Proline [cytosol]. Nonpolar-Amino-Acid-Transporting Atpase (EC 3.6.3.22), no gene assigned.
- Oxaloacetate [extracellular] + H+ [extracellular] + Citrate [extracellular] <-> Oxaloacetate [cytosol] + H+ [cytosol] + Citrate [cytosol]. JM_Cre_733, no gene assigned.
- methymenaquinol 7 [extracellular] + Tetrathionate [extracellular] <-> methylmenaquinone 7 [cytosol] + 2 H2S2O3 [cytosol]. Tetrathionate Reductase, no gene assigned.
- Sulfite [extracellular] + 3 methymenaquinol 7 [extracellular] <-> 3 H2O [cytosol] + H2S [cytosol] + 3 methylmenaquinone 7 [cytosol]. Sulfite Reductase (methylmenaquinone), no gene assigned.
- 2 L-Methionine [extracellular] + 2 H+ [extracellular] <-> 2 L-Methionine [cytosol] + 2 H+ [cytosol]. Cotransport of L-methionine and H+, no gene assigned.
- H+ [extracellular] + Sulfite [extracellular] <-> H+ [cytosol] + Sulfite [cytosol]. sulfate transport exchange via proton symport, no gene assigned.
- Adenosine [extracellular] <-> Adenosine [cytosol]. adenosine transport via diffusion (extracellular to periplasm), no gene assigned.
- D-Fructose [extracellular] <-> D-Fructose [cytosol]. D-fructose transport via diffusion (extracellular to periplasm), no gene assigned.
- Riboflavin [extracellular] <-> Riboflavin [cytosol]. Riboflavin permease, no gene assigned.
- L-Tyrosine [extracellular] + H+ [extracellular] <-> H+ [cytosol] + L-Tyrosine [cytosol]. Trans-Rxnbwi-115637.Ce.Maizeexp.Tyr_Tyr (EC 2.A.3.1.-), no gene assigned.
- L-Glutamate [extracellular] + L-Aspartate [extracellular] <-> L-Glutamate [cytosol] + L-Aspartate [cytosol]. aspartate-glutamate peroxisomal shuttle, no gene assigned.
- H+ [extracellular] + L-Asparagine [extracellular] <-> H+ [cytosol] + L-Asparagine [cytosol]. Trans-Rxnbwi-115637.Ce.Maizeexp.Asn_Asn, no gene assigned.
- 2 L-Serine [extracellular] + 2 H+ [extracellular] <-> 2 L-Serine [cytosol] + 2 H+ [cytosol]. Cotransport of L-serine and H+, no gene assigned.
- L-Isoleucine [extracellular] + Na+ [extracellular] <-> L-Isoleucine [cytosol] + Na+ [cytosol]. L-Isoleucine Transport In Via Sodium Symport, no gene assigned.
- L-Lysine [extracellular] + H+ [extracellular] <-> L-Lysine [cytosol] + H+ [cytosol]. L-Lysine Transport Out Via Proton Antiport Reversible, no gene assigned.
- L-Arginine [extracellular] + L-Glutamine [extracellular] <-> L-Arginine [cytosol] + L-Glutamine [cytosol]. sodium independent glutamine/arginine exchange, no gene assigned.
- 2 H+ [extracellular] + 2 L-Histidine [extracellular] <-> 2 H+ [cytosol] + 2 L-Histidine [cytosol]. Cotransport of L-histidine and H+, no gene assigned.
- D-Glucose [extracellular] + Phosphoenolpyruvate [cytosol] -> Pyruvate [cytosol] + D-glucose-6-phosphate [cytosol]. D-Glucose Transport Via Pep:Pyr Pts, no gene assigned.
- L-Tryptophan [extracellular] <-> L-Tryptophan [cytosol]. tryptophan uptake, no gene assigned.
- 2 H+ [extracellular] + 2 L-Cysteine [extracellular] <-> 2 H+ [cytosol] + 2 L-Cysteine [cytosol]. Cotransport of L-cysteine and H+, no gene assigned.
- H+ [extracellular] + L-Threonine [extracellular] <-> H+ [cytosol] + L-Threonine [cytosol]. Trans-Rxnbwi-115637.Ce.Maizeexp.Thr_Thr, no gene assigned.
- 2 Glycine [extracellular] + 2 H+ [extracellular] <-> 2 Glycine [cytosol] + 2 H+ [cytosol]. Cotransport of L-glycine and H+, no gene assigned.